Exchange and demand reactions in Escherichia coli str. K-12 substr. MG1655
Subsystem of m9-EX_fru_e:10.0Context_Model (extrevaro/e-merlin), a genome-scale metabolic model of Escherichia coli str. K-12 substr. MG1655. It holds 26 reactions.

Boundary reactions, extracellular space, both ways: CO2; Co2+; H+; H2O; Potassium; Acetate; Copper; Magnesium; Manganese; Molybdate; Ammonium; Calcium; Cob(I)alamin; Nickel; O2; Chloride; Phosphate; Zinc; Sulfate; Fe2+; D-Fructose.
Boundary reactions, extracellular space, leaves the system: Hydrogen peroxide; 3-hydroxycinnamic acid; 5-Methylthio-D-ribose; Methanol; Phenethylamine.